EMBL GEMs Anaerosalibacter massiliensis: genome-scale metabolic model of Anaerosalibacter massiliensis
Built automatically with CarveMe from the RefSeq genome (Machado et al. 2018, PMID 30192979).

The model has 1319 reactions, 993 metabolites and 604 genes. Metabolites by compartment: cytosol 689, periplasm 156, extracellular space 148.
The model file names no subsystems; reactions are grouped by the subsystem or pathway that their identifiers have in BiGG, VMH, KEGG or MetaCyc, so a group may be only a fragment of its pathway.

Subsystems (reactions, genes):
- Exchange and demand reactions: 148, 0
- Glycerophospholipid metabolism: 114, 13
- Transport, Inner Membrane: 95, 40
- Nucleotide Salvage Pathway: 88, 47
- Cofactor and Prosthetic Group Biosynthesis: 85, 61
- Cell Envelope Biosynthesis: 82, 33
- Alternate Carbon Metabolism: 78, 66
- Transport: 69, 87
- Transport, Outer Membrane Porin: 58, 1
- Membrane Lipid Metabolism: 45, 14
- Transport, extracellular: 30, 19
- Inorganic Ion Transport and Metabolism: 28, 12
- Arginine and proline metabolism: 25, 15
- Murein Recycling: 21, 10
- Glycolysis / Gluconeogenesis: 21, 27
- Purine and Pyrimidine Biosynthesis: 17, 19
- Tyrosine, Tryptophan, and Phenylalanine Metabolism: 16, 19
- Reactions with no subsystem: 14, 14
- Threonine and Lysine Metabolism: 14, 17
- Transport, Outer Membrane: 12, 1
- Pyruvate metabolism: 12, 11
- Cysteine Metabolism: 12, 13
- Methionine Metabolism: 12, 11
- Murein Biosynthesis: 12, 8
- Folate Metabolism: 10, 13
- Glycine and Serine Metabolism: 9, 10
- Pentose phosphate pathway: 9, 13
- Amino acids and related molecules: 8, 5
- Nitrogen metabolism: 8, 5
- Oxidative Phosphorylation: 7, 5
- Nucleotides and nucleic acids: 6, 2
- 4 hydroxyphenylacetate catabolism: 5, 1
- Butanoate metabolism: 5, 5
- Lipids: 5, 3
- Citric Acid Cycle: 5, 4
- Alanine and Aspartate Metabolism: 5, 8
- Pyrimidine metabolism: 5, 5
- Energy Metabolism: 5, 7
- Central Metabolism: 5, 10
- NAD Metabolism: 5, 5
- Aromatic Compound degradation: 4, 4
- Nucleotide Metabolism: 4, 4
- Amino Acid Metabolism: 4, 3
- Carbohydrates and related molecules: 4, 2
- Histidine metabolism: 4, 4
- Vitamins and Cofactor Biosynthesis: 3, 3
- Lysine biosynthesis: 3, 2
- Methylglyoxal Metabolism: 3, 2
- Pyrimidine catabolism: 3, 3
- Valine, leucine and isoleucine degradation: 3, 2
- Fructose and mannose metabolism: 3, 6
- Glutamate metabolism: 3, 2
- Glycine, serine, alanine, and threonine metabolism: 3, 2
- Tyrosine metabolism: 2, 0
- Galactose metabolism: 2, 3
- Fatty Acid Degradation: 2, 3
- 1 2 Propanediol Catabolism: 2, 2
- Tryptophan metabolism: 2, 4
- Glycine, serine and threonine metabolism: 2, 4
- Starch and sucrose metabolism: 2, 2
- Glycerolipid metabolism: 2, 3
- Folate biosynthesis: 2, 0
- Riboflavin metabolism: 2, 2
- Fatty Acid Metabolism: 2, 0
- Wood Ljungadhl Pathway: 2, 1
- Nitrite metabolism: 2, 2
- Valine, leucine, and isoleucine metabolism: 2, 0
- Biomass and maintenance functions: 2, 3
- Nitrate Reduction Pathway: 2, 6
- TCA cycle: 2, 2
- Gluconeogenesis: 2, 1
- Anaplerotic Reactions: 2, 2
- Aromatic Compounds Degradation, B Ketoadipate pathway: 1, 0
- Benzoate degradation: 1, 1
- Pyruvate Met: 1, 1
- Nucleotides: 1, 1
- Thiamine metabolism: 1, 1
- IMP Biosynthesis: 1, 2
- ATP-driven transport: 1, 3
- Urea cycle/amino group metabolism: 1, 1
- Cellulose Metabolism: 1, 1
- Other Amino Acid Metabolism: 1, 1
- One carbon pool by folate: 1, 1
- DGLU transport: 1, 0
- Glyoxylate and dicarboxylate metabolism: 1, 0
- Glyoxylate Metabolism: 1, 0
- Calvin cycle/Pentose phosphate pathway: 1, 0
- Glutathione metabolism: 1, 1
- Citrate cycle (TCA cycle): 1, 1
- Photosynthesis: 1, 1
- Nicotinate and nicotinamide metabolism: 1, 1
- Propanoate metabolism: 1, 2
- PEP-dependent transporter: 1, 0
- Secondary transporters: 1, 1
- Oxidoreduction of electron transfer metabolites: 1, 0
- Sulfur metabolism: 1, 0
- Cofactor and Prosthetic Group Metabolism: 1, 2
- Nucleotide interconversion: 1, 0
- Aminosugar metabolism: 1, 2

Biomass reaction Biomass reaction: 0.000215957 10-Formyltetrahydrofolate + 0.497466 L-Alanine + 0.000215957 S-Adenosyl-L-methionine + 0.286451 L-Arginine + 0.233442 L-Asparagine + 0.233442 L-Aspartate + 52.4155 ATP + 0.00504062 Calcium + 0.00504062 Chloride + 0.000557809 Coenzyme A + 9.68419e-05 Co2+ + 0.129292 CTP + 0.000686609 Cu2+ + 0.0886878 L-Cysteine + 0.0253397 DATP + 0.0261638 DCTP + 0.0261638 DGTP + 0.0253397 DTTP + 0.000215957 Flavin adenine dinucleotide oxidized + 0.00650293 Fe2+ + 0.00756142 Fe3+ + 0.254849 L-Glutamine + 0.254849 L-Glutamate + 0.59329 Glycine + 0.208303 GTP + 47.0666 H2O + 0.0917461 L-Histidine + 0.281354 L-Isoleucine + 0.189029 Potassium + 0.436303 L-Leucine + 0.332324 L-Lysine + 0.148832 L-Methionine + 0.00840103 Magnesium + 0.000215957 5,10-Methylenetetrahydrofolate + 0.000669178 Mn2+ + 9.68419e-05 Menaquinol 8 + 0.00177318 Nicotinamide adenine dinucleotide + 0.000432883 Nicotinamide adenine dinucleotide phosphate + 0.179414 L-Phenylalanine + 0.214074 L-Proline + 0.000215957 Pyridoxal 5'-phosphate + 0.000215957 Riboflavin + 0.208977 L-Serine + 0.004201 Sulfate + 0.000215957 5,6,7,8-Tetrahydrofolate + 0.000215957 Thiamine diphosphate + 0.245675 L-Threonine + 0.0550478 L-Tryptophan + 0.133541 L-Tyrosine + 0.0968419 Undecaprenyl-diphospho-N-acetylmuramoyl-(N-acetylglucosamine)-L-ala-D-glu-meso-2,6-diaminopimeloyl-D-ala-D-ala + 0.139553 UTP + 0.409798 L-Valine + 0.000330231 Zinc => 52.2462 ADP + 52.2462 H+ + 52.242 Phosphate + 0.749462 Diphosphate